Pathway: Ascorbate and aldarate metabolism - Microbacterium sp. PAMC 28756
KEGG pathway mip00053
Organism: Microbacterium sp. PAMC 28756 (Prokaryotes > Bacteria > Actinomycetota > Microbacterium)
Projected from a reference pathway through KEGG orthologs, so not all of it need apply to this organism.
Class: Metabolism > Carbohydrate metabolism

Reactions
* UDP-glucose => UDP-glucuronate. UDP-glucose + H2O + 2 NAD+ <=> UDP-glucuronate + 2 NADH + 2 H+ (R00286, EC 1.1.1.22). Catalysed by UDPglucose 6-dehydrogenase: AXH82_13495, AXH82_12475.
* L-Galactose => L-Galactono-1,4-lactone. L-Galactose + NAD+ <=> L-Galactono-1,4-lactone + NADH + H+ (R07675, EC 1.1.1.122). Catalysed by D-threo-aldose 1-dehydrogenase: AXH82_04375, AXH82_04500.
* D-Glucuronolactone <=> D-Glucarate. D-Glucuronolactone + NAD+ + 2 H2O <=> D-Glucarate + NADH + H+ (R02957, EC 1.2.1.3). Catalysed by aldehyde dehydrogenase (NAD+): AXH82_16425.
* 2,5-Dioxopentanoate <=> 2-Oxoglutarate. 2,5-Dioxopentanoate + NADP+ + H2O <=> 2-Oxoglutarate + NADPH + H+ (R00264, EC 1.2.1.3). Catalysed by aldehyde dehydrogenase (NAD+): AXH82_16425.
